One subsystem of Nostoc-punctiforme (paromita98/RECONSTRUCTION-OF-GENOME-SCALE-METABOLIC-MODEL), a genome-scale metabolic model of Nostoc punctiforme: 3 reactions.

1. ATP:D-glucose 6-phosphotransferase, EC 2.7.1.1, 2.7.1.2
   D-Glucose + ATP => H+ + ADP + D-glucose-6-phosphate  (cytosol)

2. ATP:beta-D-glucose 6-phosphotransferase, EC 2.7.1.1, 2.7.1.2
   ATP + beta-D-Glucose => H+ + ADP + beta-D-Glucose 6-phosphate  (cytosol)

3. ATP:alpha-D-glucose 6-phosphotransferase, EC 2.7.1.1, 2.7.1.2
   ATP + ALPHA-D-GLUCOSE => H+ + ADP + 6-O-phosphonato-alpha-D-glucopyranose  (cytosol)

Subsystem: trehalose degradation I (low osmolarity)